# Phenylalanine, tyrosine and tryptophan biosynthesis - Klebsiella pneumoniae PMK1
KEGG pathway kpx00400
Organism: Klebsiella pneumoniae PMK1 (Prokaryotes > Bacteria > Enterobacteria > Klebsiella)
Projected from a reference pathway through KEGG orthologs, so not all of it need apply to this organism.
Class: Metabolism > Amino acid metabolism

## Shikimate pathway, phosphoenolpyruvate + erythrose-4P => chorismate (module M00022, complete in this genome)
1) Phosphoenolpyruvate + D-Erythrose 4-phosphate => 2-Dehydro-3-deoxy-D-arabino-heptonate 7-phosphate. Phosphoenolpyruvate + D-Erythrose 4-phosphate + H2O <=> 2-Dehydro-3-deoxy-D-arabino-heptonate 7-phosphate + Orthophosphate (R01826, EC 2.5.1.54). Catalysed by 3-deoxy-7-phosphoheptulonate synthase: aroF (PMK1_00417), aroG_1 (PMK1_03094), aroG_2 (PMK1_04529).
2) 2-Dehydro-3-deoxy-D-arabino-heptonate 7-phosphate => 3-Dehydroquinate. 2-Dehydro-3-deoxy-D-arabino-heptonate 7-phosphate <=> 3-Dehydroquinate + Orthophosphate (R03083, EC 4.2.3.4). Catalysed by 3-dehydroquinate synthase: aroB (PMK1_01265).
3) 3-Dehydroquinate <=> 3-Dehydroshikimate. 3-Dehydroquinate <=> 3-Dehydroshikimate + H2O (R03084, EC 4.2.1.10). Catalysed by 3-dehydroquinate dehydratase I: aroD (PMK1_02381); 3-dehydroquinate dehydratase II: aroQ (PMK1_01171).
4) 3-Dehydroshikimate <=> Shikimate. Shikimate + NADP+ <=> 3-Dehydroshikimate + NADPH + H+ (R02413, EC 1.1.1.25). Catalysed by shikimate dehydrogenase: aroE_1 (PMK1_01186).
5) Shikimate => Shikimate 3-phosphate. ATP + Shikimate <=> ADP + Shikimate 3-phosphate (R02412, EC 2.7.1.71). Catalysed by shikimate kinase: aroK (PMK1_01266), aroL (PMK1_02660).
6) Shikimate 3-phosphate <=> 5-O-(1-Carboxyvinyl)-3-phosphoshikimate. Phosphoenolpyruvate + Shikimate 3-phosphate <=> Orthophosphate + 5-O-(1-Carboxyvinyl)-3-phosphoshikimate (R03460, EC 2.5.1.19). Catalysed by 3-phosphoshikimate 1-carboxyvinyltransferase: aroA (PMK1_03272).
7) 5-O-(1-Carboxyvinyl)-3-phosphoshikimate => Chorismate. 5-O-(1-Carboxyvinyl)-3-phosphoshikimate <=> Chorismate + Orthophosphate (R01714, EC 4.2.3.5). Catalysed by chorismate synthase: aroC (PMK1_00216).

## Tryptophan biosynthesis, chorismate => tryptophan (module M00023, complete in this genome)
1) Chorismate => Anthranilate. Chorismate + Ammonia <=> Anthranilate + Pyruvate + H2O (R00985, EC 4.1.3.27). Catalysed by anthranilate synthase component I: trpE (PMK1_03642); anthranilate synthase/phosphoribosyltransferase: trpD (PMK1_03641). Alternatively: Chorismate + L-Glutamine <=> Anthranilate + Pyruvate + L-Glutamate (R00986, EC 4.1.3.27). Catalysed by anthranilate synthase component I: trpE; anthranilate synthase/phosphoribosyltransferase: trpD.
2) Anthranilate <=> N-(5-Phospho-D-ribosyl)anthranilate. N-(5-Phospho-D-ribosyl)anthranilate + Diphosphate <=> Anthranilate + 5-Phospho-alpha-D-ribose 1-diphosphate (R01073, EC 2.4.2.18). Catalysed by anthranilate synthase/phosphoribosyltransferase: trpD.
3) N-(5-Phospho-D-ribosyl)anthranilate <=> 1-(2-Carboxyphenylamino)-1-deoxy-D-ribulose 5-phosphate (R03509, EC 5.3.1.24). Catalysed by phosphoribosylanthranilate isomerase: trpF_1 (PMK1_ndm00069), trpF_2 (PMK1_ndm00078), trpF_3 (PMK1_ndm00087); indole-3-glycerol phosphate synthase / phosphoribosylanthranilate isomerase: trpC (PMK1_03640).
4) 1-(2-Carboxyphenylamino)-1-deoxy-D-ribulose 5-phosphate <=> Indoleglycerol phosphate. 1-(2-Carboxyphenylamino)-1-deoxy-D-ribulose 5-phosphate <=> Indoleglycerol phosphate + CO2 + H2O (R03508, EC 4.1.1.48). Catalysed by indole-3-glycerol phosphate synthase / phosphoribosylanthranilate isomerase: trpC.
5) Indoleglycerol phosphate <=> L-Tryptophan. L-Serine + Indoleglycerol phosphate <=> L-Tryptophan + D-Glyceraldehyde 3-phosphate + H2O (R02722, EC 4.2.1.20). Catalysed by tryptophan synthase alpha chain: trpA (PMK1_03638); tryptophan synthase beta chain: trpB (PMK1_03639).

## Phenylalanine biosynthesis, chorismate => phenylpyruvate => phenylalanine (module M00024, complete in this genome)
1) Chorismate <=> Prephenate (R01715, EC 5.4.99.5). Catalysed by chorismate mutase / prephenate dehydratase: pheA (PMK1_00414); chorismate mutase / prephenate dehydrogenase: tyrA (PMK1_00416).
2) Prephenate => Phenylpyruvate. Prephenate <=> Phenylpyruvate + H2O + CO2 (R01373, EC 4.2.1.51, 4.2.1.91). Catalysed by cyclohexadienyl dehydratase: pheC (PMK1_00455); chorismate mutase / prephenate dehydratase: pheA.
3) Phenylpyruvate <=> L-Phenylalanine. L-Phenylalanine + 2-Oxoglutarate <=> Phenylpyruvate + L-Glutamate (R00694, EC 2.6.1.1, 2.6.1.57, 2.6.1.9). Catalysed by aspartate aminotransferase: aspC (PMK1_03292); histidinol-phosphate aminotransferase: hisC (PMK1_04920); aromatic-amino-acid transaminase: tyrB_1 (PMK1_01915), tyrB_2 (PMK1_03759).

## Tyrosine biosynthesis, chorismate => HPP => tyrosine (module M00025, complete in this genome)
1) Chorismate <=> Prephenate. Reaction R01715 (pheA, tyrA), as in step 1 of module M00024.
2) Prephenate <=> 3-(4-Hydroxyphenyl)pyruvate. Prephenate + NAD+ <=> 3-(4-Hydroxyphenyl)pyruvate + CO2 + NADH + H+ (R01728, EC 1.3.1.12). Catalysed by chorismate mutase / prephenate dehydrogenase: tyrA.
3) 3-(4-Hydroxyphenyl)pyruvate <=> L-Tyrosine. L-Tyrosine + 2-Oxoglutarate <=> 3-(4-Hydroxyphenyl)pyruvate + L-Glutamate (R00734, EC 2.6.1.1, 2.6.1.57, 2.6.1.9). Catalysed by aspartate aminotransferase: aspC; histidinol-phosphate aminotransferase: hisC; aromatic-amino-acid transaminase: tyrB_1, tyrB_2.

## Further reactions
- Prephenate => L-Arogenate. Oxaloacetate + L-Arogenate <=> L-Aspartate + Prephenate (R01731, EC 2.6.1.57). Catalysed by aromatic-amino-acid transaminase: tyrB_1, tyrB_2.
- L-Arogenate => L-Phenylalanine. L-Arogenate <=> L-Phenylalanine + H2O + CO2 (R00691, EC 4.2.1.51, 4.2.1.91). Catalysed by cyclohexadienyl dehydratase: pheC; chorismate mutase / prephenate dehydratase: pheA.
- 3-Dehydroshikimate => 3,4-Dihydroxybenzoate. 3-Dehydroshikimate <=> 3,4-Dihydroxybenzoate + H2O (R01627, EC 4.2.1.118). Catalysed by 3-dehydroshikimate dehydratase: hpd (PMK1_04494).
- Shikimate <=> 3-Dehydroshikimate. Shikimate + PQQ <=> 3-Dehydroshikimate + PQQH2 (R02415, EC 1.1.5.8). Catalysed by quinate dehydrogenase (quinone): quiA (PMK1_04294).
- Indoleglycerol phosphate <=> Indole. Indoleglycerol phosphate <=> Indole + D-Glyceraldehyde 3-phosphate (R02340, EC 4.2.1.20). Catalysed by tryptophan synthase alpha chain: trpA; tryptophan synthase beta chain: trpB.
- Indole => L-Tryptophan. L-Serine + Indole <=> L-Tryptophan + H2O (R00674, EC 4.2.1.20). Catalysed by tryptophan synthase alpha chain: trpA; tryptophan synthase beta chain: trpB.
- Quinate <=> 3-Dehydroquinate. Quinate + PQQ <=> PQQH2 + 3-Dehydroquinate (R01873, EC 1.1.5.8). Catalysed by quinate dehydrogenase (quinone): quiA.

## Modules complete in this genome
- Shikimate pathway, phosphoenolpyruvate + erythrose-4P => chorismate (M00022)
- Tryptophan biosynthesis, chorismate => tryptophan (M00023)
- Phenylalanine biosynthesis, chorismate => phenylpyruvate => phenylalanine (M00024)
- Tyrosine biosynthesis, chorismate => HPP => tyrosine (M00025)
